Glycosylphosphatidylinositol (GPI)-anchor biosynthesis in Homo sapiens
Subsystem of blankName (saracardoso/Metabolic_Models), a genome-scale metabolic model of Homo sapiens. It holds 29 reactions and 25 genes.

1. MAR08379, EC 2.4.1.198
   PI pool + UDP-N-acetylglucosamine => H+ + N-acetyl-D-glucosaminylphosphatidylinositol + UDP  (cytosol)
   Genes: (PIGQ and PIGH and PIGC and PIGA) or HERC3 or PYURF or PIGP or PIGY

2. MAR08380, EC 3.5.1.89
   H2O + N-acetyl-D-glucosaminylphosphatidylinositol => 6-(alpha-D-glucosaminyl)-1-phosphatidyl-1D-myo-inositol + acetate  (cytosol)
   Genes: PIGL

3. MAR08381, EC 2.3.-.-
   6-(alpha-D-glucosaminyl)-1-phosphatidyl-1D-myo-inositol + palmitoyl-CoA => CoA + glucosaminyl-acylphosphatidylinositol  (cytosol)
   Genes: PIGW

4. MAR07185, EC 2.4.1.198
   PI pool + UDP-N-acetylglucosamine => H+ + N-acetyl-D-glucosaminylphosphatidylinositol + UDP  (endoplasmic reticulum)
   Genes: (PIGQ and PIGH and PIGC and PIGA) or HERC3 or PYURF or PIGP or PIGY

5. MAR07186, EC 3.5.1.89
   H2O + N-acetyl-D-glucosaminylphosphatidylinositol => 6-(alpha-D-glucosaminyl)-1-phosphatidyl-1D-myo-inositol + acetate  (endoplasmic reticulum)
   Genes: PIGL

6. MAR07187, EC 2.3.-.-
   6-(alpha-D-glucosaminyl)-1-phosphatidyl-1D-myo-inositol + palmitoyl-CoA => CoA + glucosaminyl-acylphosphatidylinositol  (endoplasmic reticulum)
   Genes: PIGW

7. MAR08383, EC 2.4.1.-
   dolichyl-phosphate-D-mannose + glucosaminyl-acylphosphatidylinositol => dolichyl-phosphate + H+ + mgacpail heparan sulfate  (endoplasmic reticulum)
   Genes: PIGM and PIGX

8. MAR08384, EC 2.4.1.-
   dolichyl-phosphate-D-mannose + mgacpail heparan sulfate => dolichyl-phosphate + H+ + m2gacpail heparan sulfate  (endoplasmic reticulum)
   Genes: PIGV

9. MAR08385, EC 2.4.1.-
   dolichyl-phosphate-D-mannose + m2gacpail heparan sulfate => dolichyl-phosphate + H+ + m3gacpail heparan sulfate  (endoplasmic reticulum)
   Genes: PIGB

10. MAR08393
   m3gacpail heparan sulfate + PE-LD pool => 1,2-diacylglycerol-LD-PE pool + em3gacpail heparan sulfate  (endoplasmic reticulum)
   Genes: PIGF or PIGO or PIGG

11. MAR08395
   em3gacpail heparan sulfate + PE-LD pool => 1,2-diacylglycerol-LD-PE pool + emem2gacpail heparan sulfate  (endoplasmic reticulum)
   Genes: PIGF or PIGG

12. MAR08399, EC 2.7.-.-
   emem2gacpail heparan sulfate + PE-LD pool => 1,2-diacylglycerol-LD-PE pool + gpi heparan sulfate  (endoplasmic reticulum)
   Genes: PIGN

13. MAR08404
   glycophosphatidylinositol-(GPI)-anchored-protein-precursor + gpi heparan sulfate => gpi_prot heparan sulfate + gpi_sig  (endoplasmic reticulum)
   Genes: PIGS and PIGU and PIGT and PIGK and GPAA1

14. MAR08405, EC 3.1.-.-
   gpi_prot heparan sulfate + H2O => dgpi_prot heparan sulfate + H+ + palmitate  (endoplasmic reticulum)
   Genes: PGAP1

15. MAR08397, EC 2.7.-.-
   em3gacpail heparan sulfate + PE-LD pool => 1,2-diacylglycerol-LD-PE pool + em2emgacpail heparan sulfate  (endoplasmic reticulum)
   Genes: PIGN

16. MAR08390, EC 2.4.1.-
   dolichyl-phosphate-D-mannose + em2emgacpail heparan sulfate => dolichyl-phosphate + H+ + mem2emgacpail heparan sulfate  (endoplasmic reticulum)
   Genes: PIGZ Closed in the default model.

17. MAR08407
   glycophosphatidylinositol-(GPI)-anchored-protein-precursor + mem2emgacpail heparan sulfate => gpi_sig + mem2emgacpail_prot heparan sulfate  (endoplasmic reticulum)
   Genes: PIGS and PIGU and PIGT and PIGK and GPAA1

18. MAR08398
   em2emgacpail heparan sulfate + PE-LD pool => 1,2-diacylglycerol-LD-PE pool + gpi heparan sulfate  (endoplasmic reticulum)
   Genes: PIGF or PIGG

19. MAR08402
   em2emgacpail heparan sulfate + glycophosphatidylinositol-(GPI)-anchored-protein-precursor => em2emgacpail_prot heparan sulfate + gpi_sig  (endoplasmic reticulum)
   Genes: PIGS and PIGU and PIGT and PIGK and GPAA1

20. MAR08403, EC 3.1.-.-
   em2emgacpail_prot heparan sulfate + H2O => dem2emgacpail_prot heparan sulfate + H+ + palmitate  (endoplasmic reticulum)
   Genes: PGAP1

21. MAR08394, EC 2.7.-.-
   m3gacpail heparan sulfate + PE-LD pool => 1,2-diacylglycerol-LD-PE pool + m2emgacpail heparan sulfate  (endoplasmic reticulum)
   Genes: PIGN

22. MAR08389, EC 2.4.1.-
   dolichyl-phosphate-D-mannose + m2emgacpail heparan sulfate => dolichyl-phosphate + H+ + m3emgacpail heparan sulfate  (endoplasmic reticulum)
   Genes: PIGZ

23. MAR08401
   m3emgacpail heparan sulfate + PE-LD pool => 1,2-diacylglycerol-LD-PE pool + mem2emgacpail heparan sulfate  (endoplasmic reticulum)
   Genes: PIGF or PIGO or PIGG

24. MAR08396
   m2emgacpail heparan sulfate + PE-LD pool => 1,2-diacylglycerol-LD-PE pool + em2emgacpail heparan sulfate  (endoplasmic reticulum)
   Genes: PIGF or PIGO or PIGG

25. MAR08406
   glycophosphatidylinositol-(GPI)-anchored-protein-precursor + m3gacpail heparan sulfate => gpi_sig + m3gacpail_prot heparan sulfate  (endoplasmic reticulum)
   Genes: PIGS and PIGU and PIGT and PIGK and GPAA1 Closed in the default model.

26. MAR08392, EC 2.7.-.-
   m2gacpail heparan sulfate + PE-LD pool => 1,2-diacylglycerol-LD-PE pool + memgacpail heparan sulfate  (endoplasmic reticulum)
   Genes: PIGN

27. MAR08388, EC 2.4.1.-
   dolichyl-phosphate-D-mannose + memgacpail heparan sulfate => dolichyl-phosphate + H+ + m2emgacpail heparan sulfate  (endoplasmic reticulum)
   Genes: PIGB

28. MAR08391, EC 2.7.-.-
   mgacpail heparan sulfate + PE-LD pool => 1,2-diacylglycerol-LD-PE pool + emgacpail heparan sulfate  (endoplasmic reticulum)
   Genes: PIGN

29. MAR08387, EC 2.4.1.-
   dolichyl-phosphate-D-mannose + emgacpail heparan sulfate => dolichyl-phosphate + H+ + memgacpail heparan sulfate  (endoplasmic reticulum)
   Genes: PIGV